Pathway: Nucleotide metabolism - Citrus x clementina (clementine)
KEGG pathway cic01232
Organism: Citrus x clementina (clementine) (Eukaryotes > Plants > Eudicots > Rue family)
Projected from a reference pathway through KEGG orthologs, so not all of it need apply to this organism.
Class: Pathway map

Deoxyribonucleotide biosynthesis, ADP/GDP/CDP/UDP => dATP/dGTP/dCTP/dUTP (module M00053, complete in this genome):
1. ADP => dADP. dADP + Thioredoxin disulfide + H2O <=> Thioredoxin + ADP (R02017, EC 1.17.4.1). Catalysed by ribonucleoside-diphosphate reductase subunit M1: CICLE_v10000379mg, CICLE_v10027252mg, CICLE_v10030727mg; ribonucleoside-diphosphate reductase subunit M2: CICLE_v10005323mg, CICLE_v10026060mg, CICLE_v10032088mg.
2. dADP <=> dATP. ATP + dADP <=> ADP + dATP (R01137, EC 2.7.4.6). Catalysed by nucleoside-diphosphate kinase: CICLE_v10021889mg, CICLE_v10021969mg.
3. New starting compound: GDP => dGDP. dGDP + Thioredoxin disulfide + H2O <=> GDP + Thioredoxin (R02019, EC 1.17.4.1). Catalysed by ribonucleoside-diphosphate reductase subunit M1: CICLE_v10000379mg, CICLE_v10027252mg, CICLE_v10030727mg; ribonucleoside-diphosphate reductase subunit M2: CICLE_v10005323mg, CICLE_v10026060mg, CICLE_v10032088mg.
4. dGDP <=> dGTP. ATP + dGDP <=> ADP + dGTP (R01857, EC 2.7.4.6). Catalysed by nucleoside-diphosphate kinase: CICLE_v10021889mg, CICLE_v10021969mg.
5. New starting compound: CDP => dCDP. dCDP + Thioredoxin disulfide + H2O <=> Thioredoxin + CDP (R02024, EC 1.17.4.1). Catalysed by ribonucleoside-diphosphate reductase subunit M1: CICLE_v10000379mg, CICLE_v10027252mg, CICLE_v10030727mg; ribonucleoside-diphosphate reductase subunit M2: CICLE_v10005323mg, CICLE_v10026060mg, CICLE_v10032088mg.
6. dCDP <=> dCTP. ATP + dCDP <=> ADP + dCTP (R02326, EC 2.7.4.6). Catalysed by nucleoside-diphosphate kinase: CICLE_v10021889mg, CICLE_v10021969mg.
7. New starting compound: UDP <=> dUDP. dUDP + Thioredoxin disulfide + H2O <=> Thioredoxin + UDP (R02018, EC 1.17.4.1). Catalysed by ribonucleoside-diphosphate reductase subunit M1: CICLE_v10000379mg, CICLE_v10027252mg, CICLE_v10030727mg; ribonucleoside-diphosphate reductase subunit M2: CICLE_v10005323mg, CICLE_v10026060mg, CICLE_v10032088mg.
8. dUDP <=> dUTP. ATP + dUDP <=> ADP + dUTP (R02331, EC 2.7.4.6). Catalysed by nucleoside-diphosphate kinase: CICLE_v10021889mg, CICLE_v10021969mg.

Pyrimidine deoxyribonucleotide biosynthesis, UDP => dTTP (module M00938, complete in this genome):
1. UDP <=> dUDP. Reaction R02018 (CICLE_v10000379mg, CICLE_v10027252mg, CICLE_v10030727mg, CICLE_v10005323mg, CICLE_v10026060mg, CICLE_v10032088mg), as in step 7 of module M00053.
2. dUDP <=> dUTP. Reaction R02331 (CICLE_v10021889mg, CICLE_v10021969mg), as in step 8 of module M00053.
3. dUTP => dUMP. dUTP + H2O <=> dUMP + Diphosphate (R02100, EC 3.6.1.23). Catalysed by dUTP diphosphatase: CICLE_v10002428mg, CICLE_v10009684mg.
4. dUMP => dTMP. dUMP + 5,10-Methylenetetrahydrofolate <=> Dihydrofolate + dTMP (R02101, EC 2.1.1.45). Catalysed by dihydrofolate reductase / thymidylate synthase: CICLE_v10028191mg.
5. dTMP => dTDP. ATP + dTMP <=> ADP + dTDP (R02094, EC 2.7.4.9). Catalysed by dTMP kinase: CICLE_v10016330mg.
6. dTDP <=> dTTP. ATP + dTDP <=> ADP + dTTP (R02093, EC 2.7.4.6). Catalysed by nucleoside-diphosphate kinase: CICLE_v10021889mg, CICLE_v10021969mg.

Guanine ribonucleotide biosynthesis, IMP => GDP,GTP (module M00050, complete in this genome):
1. IMP => Xanthosine 5'-phosphate. IMP + NAD+ + H2O <=> Xanthosine 5'-phosphate + NADH + H+ (R01130, EC 1.1.1.205). Catalysed by IMP dehydrogenase: CICLE_v10004800mg.
2. Xanthosine 5'-phosphate => GMP. ATP + Xanthosine 5'-phosphate + Ammonia <=> AMP + Diphosphate + GMP (R01230, EC 6.3.5.2). Catalysed by GMP synthase (glutamine-hydrolysing): CICLE_v10019676mg. Alternatively: ATP + Xanthosine 5'-phosphate + L-Glutamine + H2O <=> AMP + Diphosphate + GMP + L-Glutamate (R01231, EC 6.3.5.2). Catalysed by GMP synthase (glutamine-hydrolysing): CICLE_v10019676mg.
3. GMP <=> GDP. ATP + GMP <=> ADP + GDP (R00332, EC 2.7.4.8). Catalysed by guanylate kinase: CICLE_v10005107mg, CICLE_v10005567mg, CICLE_v10026219mg.
4. GDP <=> GTP. ATP + GDP <=> ADP + GTP (R00330, EC 2.7.4.6). Catalysed by nucleoside-diphosphate kinase: CICLE_v10021889mg, CICLE_v10021969mg.

Pyrimidine ribonucleotide biosynthesis, UMP => UDP/UTP,CDP/CTP (module M00052, complete in this genome):
1. UMP <=> UDP. ATP + UMP <=> ADP + UDP (R00158, EC 2.7.4.14, 2.7.4.22). Catalysed by uridylate kinase: CICLE_v10026618mg; UMP-CMP kinase: CICLE_v10005772mg, CICLE_v10013384mg, CICLE_v10024291mg.
2. UDP <=> UTP. ATP + UDP <=> ADP + UTP (R00156, EC 2.7.4.6). Catalysed by nucleoside-diphosphate kinase: CICLE_v10021889mg, CICLE_v10021969mg.
3. UTP => CTP. ATP + UTP + Ammonia <=> ADP + Orthophosphate + CTP (R00571, EC 6.3.4.2). Catalysed by CTP synthase: CICLE_v10004584mg, CICLE_v100146582m, CICLE_v10031113mg. Alternatively: ATP + UTP + L-Glutamine + H2O <=> ADP + Orthophosphate + CTP + L-Glutamate (R00573, EC 6.3.4.2). Catalysed by CTP synthase: CICLE_v10004584mg, CICLE_v100146582m, CICLE_v10031113mg.
4. CTP <=> CDP. ATP + CDP <=> ADP + CTP (R00570, EC 2.7.4.6). Catalysed by nucleoside-diphosphate kinase: CICLE_v10021889mg, CICLE_v10021969mg.

Adenine ribonucleotide biosynthesis, IMP => ADP,ATP (module M00049, complete in this genome):
1. IMP => N6-(1,2-Dicarboxyethyl)-AMP. GTP + IMP + L-Aspartate <=> GDP + Orthophosphate + N6-(1,2-Dicarboxyethyl)-AMP (R01135, EC 6.3.4.4). Catalysed by adenylosuccinate synthase: CICLE_v10004844mg, CICLE_v10031350mg.
2. N6-(1,2-Dicarboxyethyl)-AMP => AMP. N6-(1,2-Dicarboxyethyl)-AMP <=> Fumarate + AMP (R01083, EC 4.3.2.2). Catalysed by adenylosuccinate lyase: CICLE_v10031157mg.
3. AMP <=> ADP. ATP + AMP <=> 2 ADP (R00127, EC 2.7.4.3). Catalysed by adenylate kinase: CICLE_v10007794mg, CICLE_v10012374mg, CICLE_v10016237mg, CICLE_v10021337mg, CICLE_v10021683mg, CICLE_v10021896mg, CICLE_v10032208mg, CICLE_v10032565mg; adenylate kinase: CICLE_v10029381mg.
4. ADP <=> ATP. ATP + NDP <=> ADP + Nucleoside triphosphate (R00331, EC 2.7.4.6). Catalysed by nucleoside-diphosphate kinase: CICLE_v10021889mg, CICLE_v10021969mg.

Adenine ribonucleotide degradation, AMP => Urate (module M00958, partly present):
1. AMP => IMP. AMP + H2O <=> IMP + Ammonia (R00181, EC 3.5.4.6). Catalysed by AMP deaminase: CICLE_v10011058mg, CICLE_v10030660mg.
2. IMP => Inosine. IMP + H2O <=> Inosine + Orthophosphate (R01126, EC 3.1.3.5). Catalysed by 5'/3'-nucleotidase: CICLE_v10005476mg, CICLE_v10025780mg.
3. From the substrate of step 1: AMP => Adenosine. AMP + H2O <=> Adenosine + Orthophosphate (R00183, EC 3.1.3.5). Catalysed by 5'/3'-nucleotidase: CICLE_v10005476mg, CICLE_v10025780mg.
4. Adenosine => Inosine. Reaction R01560. No gene is listed for this step.
5. Inosine <=> Hypoxanthine. Reaction R01863. No gene is listed for this step.
6. Hypoxanthine => Xanthine. Hypoxanthine + NAD+ + H2O <=> Xanthine + NADH + H+ (R01768, EC 1.17.1.4). Catalysed by xanthine dehydrogenase/oxidase: CICLE_v10014051mg. Alternatively: Hypoxanthine + Oxygen + H2O <=> Xanthine + Hydrogen peroxide (R01769, EC 1.17.3.2). Catalysed by xanthine dehydrogenase/oxidase: CICLE_v10014051mg.
7. Xanthine => Urate. Xanthine + NAD+ + H2O <=> Urate + NADH + H+ (R02103, EC 1.17.1.4). Catalysed by xanthine dehydrogenase/oxidase: CICLE_v10014051mg. Alternatively: Xanthine + H2O + Oxygen <=> Urate + Hydrogen peroxide (R02107, EC 1.17.3.2). Catalysed by xanthine dehydrogenase/oxidase: CICLE_v10014051mg.

Further reactions:
- GMP => Guanosine. GMP + H2O <=> Guanosine + Orthophosphate (R01227, EC 3.1.3.5). Catalysed by 5'/3'-nucleotidase: CICLE_v10005476mg, CICLE_v10025780mg.
- ADP => AMP. ADP + H2O <=> AMP + Orthophosphate (R00122, EC 3.6.1.5). Catalysed by apyrase: CICLE_v10031190mg; apyrase: CICLE_v10019963mg.
- Adenine <=> AMP. AMP + Diphosphate <=> Adenine + 5-Phospho-alpha-D-ribose 1-diphosphate (R00190, EC 2.4.2.7). Catalysed by adenine phosphoribosyltransferase: CICLE_v10002024mg, CICLE_v10002564mg, CICLE_v10009485mg, CICLE_v10022476mg.
- Hypoxanthine => IMP. IMP + Diphosphate <=> Hypoxanthine + 5-Phospho-alpha-D-ribose 1-diphosphate (R01132, EC 2.4.2.8). Catalysed by hypoxanthine phosphoribosyltransferase: CICLE_v10002599mg.
- GDP => GMP. GDP + H2O <=> GMP + Orthophosphate (R00328, EC 3.6.1.5). Catalysed by apyrase: CICLE_v10031190mg; apyrase: CICLE_v10019963mg.
- dGMP => Deoxyguanosine. dGMP + H2O <=> Deoxyguanosine + Orthophosphate (R01968, EC 3.1.3.5, 3.1.3.89). Catalysed by 5'/3'-nucleotidase: CICLE_v10005476mg, CICLE_v10025780mg; 5'-deoxynucleotidase: CICLE_v10009257mg, CICLE_v10032423mg.
- Guanine => GMP. GMP + Diphosphate <=> Guanine + 5-Phospho-alpha-D-ribose 1-diphosphate (R01229, EC 2.4.2.8). Catalysed by hypoxanthine phosphoribosyltransferase: CICLE_v10002599mg.
- dGMP <=> dGDP. ATP + dGMP <=> ADP + dGDP (R02090, EC 2.7.4.8). Catalysed by guanylate kinase: CICLE_v10005107mg, CICLE_v10005567mg, CICLE_v10026219mg.
- CDP => CMP. CDP + H2O <=> CMP + Orthophosphate (R00514, EC 3.6.1.5). Catalysed by apyrase: CICLE_v10031190mg; apyrase: CICLE_v10019963mg.
- Uracil => UMP. UMP + Diphosphate <=> Uracil + 5-Phospho-alpha-D-ribose 1-diphosphate (R00966, EC 2.4.2.9). Catalysed by uracil phosphoribosyltransferase: CICLE_v10012178mg.
- UMP => Uridine. UMP + H2O <=> Uridine + Orthophosphate (R00963, EC 3.1.3.5). Catalysed by 5'/3'-nucleotidase: CICLE_v10005476mg, CICLE_v10025780mg.
- Uridine => UMP. ATP + Uridine <=> ADP + UMP (R00964, EC 2.7.1.48). Catalysed by uridine kinase: CICLE_v10008025mg, CICLE_v10015113mg, CICLE_v10015123mg, CICLE_v10019201mg, CICLE_v10030914mg.
- Uridine => UMP. GTP + Uridine <=> GDP + UMP (R00968, EC 2.7.1.48). Catalysed by uridine kinase: CICLE_v10008025mg, CICLE_v10015113mg, CICLE_v10015123mg, CICLE_v10019201mg, CICLE_v10030914mg.
- Uridine => Uracil. Uridine + H2O <=> Uracil + D-Ribose (R01080, EC 3.2.2.3). Catalysed by uridine nucleosidase: CICLE_v10012143mg, CICLE_v10023374mg.
- CMP => Cytidine. CMP + H2O <=> Cytidine + Orthophosphate (R00511, EC 3.1.3.5, 3.1.3.91). Catalysed by 5'/3'-nucleotidase: CICLE_v10005476mg, CICLE_v10025780mg; 7-methylguanosine nucleotidase: CICLE_v10015763mg.
- Cytidine => CMP. ATP + Cytidine <=> ADP + CMP (R00513, EC 2.7.1.48). Catalysed by uridine kinase: CICLE_v10008025mg, CICLE_v10015113mg, CICLE_v10015123mg, CICLE_v10019201mg, CICLE_v10030914mg.
- CMP <=> CDP. ATP + CMP <=> ADP + CDP (R00512, EC 2.7.4.14). Catalysed by UMP-CMP kinase: CICLE_v10005772mg, CICLE_v10013384mg, CICLE_v10024291mg.
- Cytidine => CMP. GTP + Cytidine <=> GDP + CMP (R00517, EC 2.7.1.48). Catalysed by uridine kinase: CICLE_v10008025mg, CICLE_v10015113mg, CICLE_v10015123mg, CICLE_v10019201mg, CICLE_v10030914mg.
- Cytidine => Uridine. Cytidine + H2O <=> Uridine + Ammonia (R01878, EC 3.5.4.5). Catalysed by cytidine deaminase: CICLE_v10008864mg.
- dCTP => dCMP. dCTP + H2O <=> dCMP + Diphosphate (R01668, EC 3.6.1.12). Catalysed by dCTP diphosphatase: CICLE_v10006144mg, CICLE_v10022875mg, CICLE_v10032689mg.
- dCMP => dUMP. dCMP + H2O <=> dUMP + Ammonia (R01663, EC 3.5.4.12). Catalysed by dCMP deaminase: CICLE_v10032657mg.
- dUMP => dUDP. ATP + dUMP <=> ADP + dUDP (R02098, EC 2.7.4.9). Catalysed by dTMP kinase: CICLE_v10016330mg.
- dUMP => Deoxyuridine. dUMP + H2O <=> Deoxyuridine + Orthophosphate (R02102, EC 3.1.3.5, 3.1.3.89). Catalysed by 5'/3'-nucleotidase: CICLE_v10005476mg, CICLE_v10025780mg; 5'-deoxynucleotidase: CICLE_v10009257mg, CICLE_v10032423mg.
- Deoxyuridine => dUMP. ATP + Deoxyuridine <=> ADP + dUMP (R02099, EC 2.7.1.21). Catalysed by thymidine kinase: CICLE_v10016471mg.
- dCMP => Deoxycytidine. dCMP + H2O <=> Deoxycytidine + Orthophosphate (R01664, EC 3.1.3.5, 3.1.3.89). Catalysed by 5'/3'-nucleotidase: CICLE_v10005476mg, CICLE_v10025780mg; 5'-deoxynucleotidase: CICLE_v10009257mg, CICLE_v10032423mg.
- dCMP <=> dCDP. ATP + dCMP <=> ADP + dCDP (R01665, EC 2.7.4.14). Catalysed by UMP-CMP kinase: CICLE_v10005772mg, CICLE_v10013384mg, CICLE_v10024291mg.
- Deoxycytidine => Deoxyuridine. Deoxycytidine + H2O <=> Deoxyuridine + Ammonia (R02485, EC 3.5.4.5). Catalysed by cytidine deaminase: CICLE_v10008864mg.
- dTMP => Thymidine. dTMP + H2O <=> Thymidine + Orthophosphate (R01569, EC 3.1.3.5, 3.1.3.89). Catalysed by 5'/3'-nucleotidase: CICLE_v10005476mg, CICLE_v10025780mg; 5'-deoxynucleotidase: CICLE_v10009257mg, CICLE_v10032423mg.
- Thymidine => dTMP. ATP + Thymidine <=> ADP + dTMP (R01567, EC 2.7.1.21). Catalysed by thymidine kinase: CICLE_v10016471mg.
- dTDP => dTMP. dTDP + H2O <=> dTMP + Orthophosphate (R02092, EC 3.6.1.5). Catalysed by apyrase: CICLE_v10031190mg; apyrase: CICLE_v10019963mg.
- dTTP => dTDP. dTTP + H2O <=> dTDP + Orthophosphate (R02095, EC 3.6.1.5). Catalysed by apyrase: CICLE_v10031190mg; apyrase: CICLE_v10019963mg.
- dTTP => dTMP. dTTP + H2O <=> dTMP + Diphosphate (R11323, EC 3.6.1.9). Catalysed by ectonucleotide pyrophosphatase/phosphodiesterase family member 1/3: CICLE_v10008105mg.
- Adenosine <=> AMP. ATP + Adenosine <=> ADP + AMP (R00185, EC 2.7.1.20). Catalysed by adenosine kinase: CICLE_v10012128mg, CICLE_v10032021mg.
- Xanthine => Xanthosine 5'-phosphate. Xanthosine 5'-phosphate + Diphosphate <=> Xanthine + 5-Phospho-alpha-D-ribose 1-diphosphate (R02142, EC 2.4.2.8). Catalysed by hypoxanthine phosphoribosyltransferase: CICLE_v10002599mg.
- Xanthosine 5'-phosphate => Xanthosine. Xanthosine 5'-phosphate + H2O <=> Xanthosine + Orthophosphate (R02719, EC 3.1.3.5). Catalysed by 5'/3'-nucleotidase: CICLE_v10005476mg, CICLE_v10025780mg.
- ATP => ADP. ATP + H2O <=> ADP + Orthophosphate (R00086, EC 3.6.1.15, 3.6.1.5). Catalysed by apyrase: CICLE_v10031190mg; nucleoside-triphosphatase: CICLE_v10026547mg; apyrase: CICLE_v10019963mg.
- ATP => AMP. ATP + H2O <=> AMP + Diphosphate (R00087, EC 3.6.1.9). Catalysed by ectonucleotide pyrophosphatase/phosphodiesterase family member 1/3: CICLE_v10008105mg.
- GTP => GDP. GTP + H2O <=> GDP + Orthophosphate (R00335, EC 3.6.1.5). Catalysed by apyrase: CICLE_v10031190mg; apyrase: CICLE_v10019963mg.
- GTP => GMP. GTP + H2O <=> GMP + Diphosphate (R00426, EC 3.6.1.9). Catalysed by ectonucleotide pyrophosphatase/phosphodiesterase family member 1/3: CICLE_v10008105mg.
- UTP => UDP. UTP + H2O <=> UDP + Orthophosphate (R00159, EC 3.6.1.5). Catalysed by apyrase: CICLE_v10031190mg; apyrase: CICLE_v10019963mg.
- UTP => UMP. UTP + H2O <=> UMP + Diphosphate (R00662, EC 3.6.1.9). Catalysed by ectonucleotide pyrophosphatase/phosphodiesterase family member 1/3: CICLE_v10008105mg.
- CTP => CMP. CTP + H2O <=> CMP + Diphosphate (R00515, EC 3.6.1.9). Catalysed by ectonucleotide pyrophosphatase/phosphodiesterase family member 1/3: CICLE_v10008105mg.
- CTP => CDP. CTP + H2O <=> CDP + Orthophosphate (R00569, EC 3.6.1.5). Catalysed by apyrase: CICLE_v10031190mg; apyrase: CICLE_v10019963mg.
- XTP => Xanthosine 5'-phosphate. XTP + H2O <=> Xanthosine 5'-phosphate + Diphosphate (R02720, EC 3.6.1.66). Catalysed by XTP/dITP diphosphohydrolase: CICLE_v10005905mg.
- dIDP <=> dITP. ATP + dIDP <=> ADP + dITP (R03530, EC 2.7.4.6). Catalysed by nucleoside-diphosphate kinase: CICLE_v10021889mg, CICLE_v10021969mg.
- dITP => 2'-Deoxyinosine 5'-phosphate. dITP + H2O <=> 2'-Deoxyinosine 5'-phosphate + Diphosphate (R03531, EC 3.6.1.66). Catalysed by XTP/dITP diphosphohydrolase: CICLE_v10005905mg.
- 2'-Deoxyinosine 5'-phosphate => Deoxyinosine. 2'-Deoxyinosine 5'-phosphate + H2O <=> Deoxyinosine + Orthophosphate (R12958, EC 3.1.3.5, 3.1.3.89). Catalysed by 5'/3'-nucleotidase: CICLE_v10005476mg, CICLE_v10025780mg; 5'-deoxynucleotidase: CICLE_v10009257mg, CICLE_v10032423mg.
- ITP => IDP. ITP + H2O <=> IDP + Orthophosphate (R00719, EC 3.6.1.5). Catalysed by apyrase: CICLE_v10031190mg; apyrase: CICLE_v10019963mg.
- IDP <=> ITP. ATP + IDP <=> ADP + ITP (R00722, EC 2.7.4.6). Catalysed by nucleoside-diphosphate kinase: CICLE_v10021889mg, CICLE_v10021969mg.
- IDP => IMP. IDP + H2O <=> IMP + Orthophosphate (R00961, EC 3.6.1.5). Catalysed by apyrase: CICLE_v10031190mg; apyrase: CICLE_v10019963mg.
- dAMP <=> dADP. ATP + dAMP <=> ADP + dADP (R01547, EC 2.7.4.3). Catalysed by adenylate kinase: CICLE_v10007794mg, CICLE_v10012374mg, CICLE_v10016237mg, CICLE_v10021337mg, CICLE_v10021683mg, CICLE_v10021896mg, CICLE_v10032208mg, CICLE_v10032565mg; adenylate kinase: CICLE_v10029381mg.
- dAMP => Deoxyadenosine. dAMP + H2O <=> Deoxyadenosine + Orthophosphate (R02088, EC 3.1.3.5, 3.1.3.89). Catalysed by 5'/3'-nucleotidase: CICLE_v10005476mg, CICLE_v10025780mg; 5'-deoxynucleotidase: CICLE_v10009257mg, CICLE_v10032423mg.

Modules complete in this genome:
- Adenine ribonucleotide biosynthesis, IMP => ADP,ATP (M00049)
- Guanine ribonucleotide biosynthesis, IMP => GDP,GTP (M00050)
- Pyrimidine ribonucleotide biosynthesis, UMP => UDP/UTP,CDP/CTP (M00052)
- Deoxyribonucleotide biosynthesis, ADP/GDP/CDP/UDP => dATP/dGTP/dCTP/dUTP (M00053)
- Pyrimidine deoxyribonucleotide biosynthesis, UDP => dTTP (M00938)
